Lactobacillus sp. UMNPBX11 (Tjmoutinho/Lactobacillus): Pentose phosphate pathway
Organism: Lactobacillus sp. UMNPBX11
14 reactions and 17 genes.
The model file names no subsystems; reactions are grouped by the subsystem or pathway that their identifiers have in BiGG, VMH, KEGG or MetaCyc, so a group may be only a fragment of its pathway.

reaction | equation | compartment | EC | gene rule | PMID
ATP:D-ribose 5-phosphotransferase | ATP + D-Ribose <=> ADP + H+ + ribose-5-phosphate | cytosol | 2.7.1.15 | 2042036_._3_._peg_._1808 | -
ATP:D-ribose-5-phosphate diphosphotransferase | ATP + ribose-5-phosphate <=> AMP + H+ + PRPP | cytosol | 2.7.6.1 | 2042036_._3_._peg_._588 or 2042036_._3_._peg_._696 | -
Sedoheptulose-7-phosphate:D-glyceraldehyde-3-phosphate glycolaldehyde transferase | Glyceraldehyde3-phosphate + Sedoheptulose7-phosphate <=> ribose-5-phosphate + D-Xylulose5-phosphate | cytosol | 2.2.1.1 | 2042036_._3_._peg_._1551 or 2042036_._3_._peg_._1552 | -
D-Ribose 1,5-phosphomutase | Ribose 1-phosphate <=> ribose-5-phosphate | cytosol | 5.4.2.2, 5.4.2.7 | 2042036_._3_._peg_._1336 | -
D-Ribulose-5-phosphate 3-epimerase | D-Ribulose5-phosphate <=> D-Xylulose5-phosphate | cytosol | 5.1.3.1 | 2042036_._3_._peg_._1918 or 2042036_._3_._peg_._2060 | -
D-Xylulose 5-phosphate D-glyceraldehyde-3-phosphate-lyase (adding phosphate; acetyl-phosphate-forming) | Phosphate + D-Xylulose5-phosphate => H2O + Glyceraldehyde3-phosphate + Acetylphosphate | cytosol | 4.1.2.22, 4.1.2.9 | 2042036_._3_._peg_._1816 | -
2-dehydro-3-deoxy-D-gluconate-6-phosphate D-glyceraldehyde-3-phosphate-lyase | 2-Keto-3-deoxy-6-phosphogluconate <=> Pyruvate + Glyceraldehyde3-phosphate | cytosol | 4.1.2.-, 4.1.2.14 | 2042036_._3_._peg_._1216 and 2042036_._3_._peg_._1216 | -
ATP:2-dehydro-3-deoxy-D-gluconate 6-phosphotransferase | ATP + 2-keto-3-deoxygluconate <=> ADP + H+ + 2-Keto-3-deoxy-6-phosphogluconate | cytosol | 2.7.1.178, 2.7.1.45 | 2042036_._3_._peg_._1327 | -
ATP:(R)-glycerate 2-phosphotransferase | ATP + Glycerate <=> ADP + H+ + 2-Phospho-D-glycerate | cytosol | 2.7.1.-, 2.7.1.165, 2.7.1.31 | 2042036_._3_._peg_._1309 | -
Deoxyribokinase | ADP + H+ + deoxyribose-5-phosphate <=> ATP + Thyminose | cytosol | 2.7.1.15 | 2042036_._3_._peg_._1808 | -
ATP:D-Gluconate 6-phosphotransferase | ATP + GLCN <=> ADP + H+ + 6-Phospho-D-gluconate | cytosol | 2.7.1.12 | 2042036_._3_._peg_._1011 or 2042036_._3_._peg_._1011 | -
6-Phospho-D-gluconate:NADP+ 2-oxidoreductase (decarboxylating) | NADP + 6-Phospho-D-gluconate => NADPH + CO2 + D-Ribulose5-phosphate | cytosol | 1.1.1.351, 1.1.1.44 | 2042036_._3_._peg_._324 | -
beta-D-Glucose-6-phosphate:NADP+ 1-oxoreductase | NADP + beta-D-Glucose 6-phosphate <=> NADPH + H+ + 6-phospho-D-glucono-1-5-lactone | cytosol | 1.1.1.49 | 2042036_._3_._peg_._163 | -
6-Phospho-D-glucono-1,5-lactone lactonohydrolase | H2O + 6-phospho-D-glucono-1-5-lactone => H+ + 6-Phospho-D-gluconate | cytosol | 3.1.1.31 | 2042036_._3_._peg_._1868 or 2042036_._3_._peg_._420 | -

Genes: 2042036_._3_._peg_._1216, 2042036_._3_._peg_._1808, 2042036_._3_._peg_._1327, 2042036_._3_._peg_._1918, 2042036_._3_._peg_._2060, 2042036_._3_._peg_._1309, 2042036_._3_._peg_._1868, 2042036_._3_._peg_._420, 2042036_._3_._peg_._588, 2042036_._3_._peg_._696, 2042036_._3_._peg_._324, 2042036_._3_._peg_._1816, 2042036_._3_._peg_._1551, 2042036_._3_._peg_._1552, 2042036_._3_._peg_._1011, 2042036_._3_._peg_._163, 2042036_._3_._peg_._1336